Cardiolipin Biosynthesis CL(14:0/a-15:0/21:0/a-21:0) (SMP0662172)

Organism: Rattus norvegicus
Category: Metabolite Pathway / Metabolic
Propagated by homology from SMP0221656

Summary:
Cardiolipin (CL) is an important component of the inner mitochondrial membrane where it constitutes about 20% of the total lipid composition. It is essential for the optimal function of numerous enzymes that are involved in mitochondrial energy metabolism (Wikipedia). Cardiolipin biosynthesis occurs mainly in the mitochondria, but there also exists an alternative synthesis route for CDP-diacylglycerol that takes place in the endoplasmic reticulum. This second route may supplement this pathway. All membrane-localized enzymes are coloured dark green in the image. First, dihydroxyacetone phosphate (or glycerone phosphate) from glycolysis is used by the cytosolic enzyme glycerol-3-phosphate dehydrogenase [NAD(+)] to synthesize sn-glycerol 3-phosphate. Second, the mitochondrial outer membrane enzyme glycerol-3-phosphate acyltransferase esterifies an acyl-group to the sn-1 position of sn-glycerol 3-phosphate to form 1-acyl-sn-glycerol 3-phosphate (lysophosphatidic acid or LPA). Third, the enzyme 1-acyl-sn-glycerol-3-phosphate acyltransferase converts LPA into phosphatidic acid (PA or 1,2-diacyl-sn-glycerol 3-phosphate) by esterifying an acyl-group to the sn-2 position of the glycerol backbone. PA is then transferred to the inner mitochondrial membrane to continue cardiolipin synthesis. Fourth, magnesium-dependent phosphatidate cytidylyltransferase catalyzes the conversion of PA into CDP-diacylglycerol. Fifth, CDP-diacylglycerol--glycerol-3-phosphate 3-phosphatidyltransferase synthesizes phosphatidylglycerophosphate (PGP). Sixth, phosphatidylglycerophosphatase and protein-tyrosine phosphatase dephosphorylates PGP to form phosphatidylglycerol (PG). Last, cardiolipin synthase catalyzes the synthesis of cardiolipin by transferring a phosphatidyl group from a second CDP-diacylglycerol to PG. It requires a divalent metal cation cofactor.

References:
PMID 15057822, PMID 22673903, PMID 15489334, PMID 15632090